One subsystem of ZS_bin_17_pep (JianfengLiu1/Biohydrogen_GEMs_iMeta), a genome-scale metabolic model of an organism or community that the file does not name: 10 reactions and 9 genes.
The model file names no subsystems; reactions are grouped by the subsystem or pathway that their identifiers have in BiGG, VMH, KEGG or MetaCyc, so a group may be only a fragment of its pathway.

1. Glucose 6 phosphate isomerase, EC 5.1.3.15, 5.3.1.9
   D-Glucose 6-phosphate <-> Beta D glucose 6 phosphate  (cytosol)
   Genes: ZS_bin_17_GM001431
   MetaNetX MNXR99909

2. Ribose-5-phosphate isomerase, EC 5.3.1.6
   Alpha-D-Ribose 5-phosphate <-> D-Ribulose 5-phosphate  (cytosol)
   Genes: ZS_bin_17_GM000807
   MetaNetX MNXR104084

3. Ribulose 5-phosphate 3-epimerase, EC 5.1.3.1
   D-Ribulose 5-phosphate <-> D-Xylulose 5-phosphate  (cytosol)
   Genes: ZS_bin_17_GM000875
   Rhea 13677, 13678; KEGG R01529; MetaNetX MNXR104083

4. Transketolase, EC 2.2.1.1
   Alpha-D-Ribose 5-phosphate + D-Xylulose 5-phosphate <-> Glyceraldehyde 3-phosphate + Sedoheptulose 7-phosphate  (cytosol)
   Genes: ZS_bin_17_GM001021 or ZS_bin_17_GM001022 or (ZS_bin_17_GM001021 and ZS_bin_17_GM001022)
   MetaNetX MNXR104868

5. Transaldolase, EC 2.2.1.2
   Glyceraldehyde 3-phosphate + Sedoheptulose 7-phosphate <-> D-Erythrose 4-phosphate + D-Fructose 6-phosphate  (cytosol)
   Genes: ZS_bin_17_GM000353
   Rhea 17053, 17054; KEGG R01827; MetaNetX MNXR104715

6. Sedoheptulose 1,7-bisphosphate D-glyceraldehyde-3-phosphate-lyase, EC 4.1.2.13
   Sedoheptulose 1,7-bisphosphate <-> Dihydroxyacetone phosphate + D-Erythrose 4-phosphate  (cytosol)
   Genes: ZS_bin_17_GM000284
   Rhea 30167, 30168; KEGG R01829; MetaNetX MNXR99461

7. Transketolase, EC 2.2.1.1
   D-Erythrose 4-phosphate + D-Xylulose 5-phosphate <-> D-Fructose 6-phosphate + Glyceraldehyde 3-phosphate  (cytosol)
   Genes: ZS_bin_17_GM001021 or ZS_bin_17_GM001022 or (ZS_bin_17_GM001021 and ZS_bin_17_GM001022)
   Rhea 27626, 27627; KEGG R01830; MetaNetX MNXR104869

8. Phosphofructokinase (s7p), EC 2.7.1.11
   ATP + Sedoheptulose 7-phosphate -> ADP + H+ + Sedoheptulose 1,7-bisphosphate  (cytosol)
   Genes: ZS_bin_17_GM001267
   Rhea 31443, 31444; KEGG R01843; MetaNetX MNXR102510

9. Sedoheptulose-bisphosphatase, EC 3.1.3.11, 3.1.3.37
   H2O + Sedoheptulose 1,7-bisphosphate -> Phosphate + Sedoheptulose 7-phosphate  (cytosol)
   Genes: ZS_bin_17_GM001048
   Rhea 17461, 17462; KEGG R01845; MetaNetX MNXR104279

10. Phosphogluconate dehydrogenase, EC 1.1.1.351, 1.1.1.44
   6-Phospho-D-gluconate + NADP+ -> CO2 + NADPH + D-Ribulose 5-phosphate  (cytosol)

Subsystem: Pentose phosphate pathway